One subsystem of 1156433.12 (emmamglass/ProbioticsAndWomensHealth), a genome-scale metabolic model of Streptococcus ilei: 12 reactions and 16 genes.
The model file names no subsystems; reactions are grouped by the subsystem or pathway that their identifiers have in BiGG, VMH, KEGG or MetaCyc, so a group may be only a fragment of its pathway.
Gene identifiers with a prefix, such as sip:N597_08400, appear to be sequence matches in KEGG and can belong to other species.

1. Succinyl-Coa:2,3,4,5-Tetrahydropyridine-2,6-Dicarboxylate N-Succinyltransferase, EC 2.3.1.117
   Succinyl-CoA + tetrahydrodipicolinate + H2O <=> N-Succinyl-L-2-amino-6-oxopimelate + CoA  (cytosol)
   Genes: sip:N597_08400

2. N-Succinyl-LL-2,6-diaminoheptanedioate amidohydrolase, EC 3.5.1.18
   N-Succinyl-L-2,6-diaminopimelate + H2O <=> Succinate + LL-2,6-Diaminopimelate  (cytosol)
   Genes: stc:str1127 or psab:PSAB_21170 or lacy:A4V08_35160 or sst:SSUST3_0784 or sig:N596_05240

3. N6-Acetyl-LL-2,6-diaminoheptanedioate amidohydrolase, EC 3.5.1.47
   N-acetyl-LL-2,6-diaminopimelate + H2O <=> LL-2,6-Diaminopimelate + Acetate  (cytosol)
   Genes: sip:N597_08395

4. LL-2,6-Diaminoheptanedioate 2-epimerase, EC 5.1.1.7
   LL-2,6-Diaminopimelate <=> meso-2,6-Diaminopimelate  (cytosol)

5. DAP-decarboxylase, EC 4.1.1.20
   meso-2,6-Diaminopimelate + H+ => CO2 + L-Lysine  (cytosol)
   Genes: caer:CSV91_01285 or sip:N597_06855

6. Udp-N-Acetylmuramoyl-L-Alanyl-D-Glutamate:(L)-Meso-2,6-Diaminoheptanedioate Gamma-Ligase (Adp-Forming), EC 6.3.2.13
   ATP + meso-2,6-Diaminopimelate + UDP-N-acetylmuramoyl-L-alanyl-D-glutamate => UDP-N-acetylmuramoyl-L-alanyl-D-gamma-glutamyl-meso-2-6-diaminopimelate + ADP + Phosphate + H+  (cytosol)

7. UDP-N-acetylmuramoyl-L-alanyl-D-glutamyl-meso-2,6-diaminopimeloyl-D-alanyl-D-alanine synthetase, EC 6.3.2.10, 6.3.2.15
   Ala-Ala + UDP-N-acetylmuramoyl-L-alanyl-D-gamma-glutamyl-meso-2-6-diaminopimelate + ATP <=> UDP-N-acetylmuramoyl-L-alanyl-D-glutamyl-6-carboxy-L-lysyl-D-alanyl- D-alanine + ADP + Phosphate + H+  (cytosol)
   Genes: dsf:UWK_01734 or slac:SKTS_14590 or halk:CUU95_12670 or ski:D7D50_09765

8. 2-Aminoadipic Aminotransferase, EC 2.6.1.39
   L-2-Aminoadipate + 2-Oxoglutarate <=> 2-Oxoadipate + L-Glutamate  (cytosol)
   Genes: has:Halsa_2304

9. Acetyl-L,L-diaminopimelate aminotransferase, EC 2.6.1.-
   2-Oxoglutarate + N-acetyl-LL-2,6-diaminopimelate <=> L-2-Acetamido-6-oxopimelate + L-Glutamate  (cytosol)
   Genes: sip:N597_09370

10. Acetyl-CoA:L-2,3,4,5-tetrahydrodipicolinate N2-acetyltransferase, EC 2.3.1.89
   H2O + Acetyl-CoA + tetrahydrodipicolinate <=> L-2-Acetamido-6-oxopimelate + CoA  (cytosol)

11. (S)-2,3,4,5-tetrahydropyridine-2,6-dicarboxylate:NAD(P)+ oxidoreductase, EC 1.3.1.26
   NAD + tetrahydrodipicolinate <=> Dihydrodipicolinate + NADH + H+  (cytosol)
   Genes: sig:N596_02750

12. (S)-2,3,4,5-tetrahydropyridine-2,6-dicarboxylate:NAD(P)+ oxidoreductase, EC 1.3.1.26
   NADP + tetrahydrodipicolinate <=> NADPH + H+ + Dihydrodipicolinate  (cytosol)
   Genes: sig:N596_02750

Genes: dsf:UWK_01734, slac:SKTS_14590, halk:CUU95_12670, ski:D7D50_09765, sip:N597_08400, stc:str1127, psab:PSAB_21170, lacy:A4V08_35160, sst:SSUST3_0784, sig:N596_05240, has:Halsa_2304, sip:N597_08395, sip:N597_09370, caer:CSV91_01285, sip:N597_06855, sig:N596_02750

Subsystem: Lysine biosynthesis